Selenoamino acid metabolism in an organism or community that the file does not name
Subsystem of SRR9206320.asm1 (Gibbons-Lab/2021_microbiome_course_data), a genome-scale metabolic model of an organism or community that the file does not name. It holds 6 reactions and 6 genes.
The model file names no subsystems; reactions are grouped by the subsystem or pathway that their identifiers have in BiGG, VMH, KEGG or MetaCyc, so a group may be only a fragment of its pathway.

- H2O + Se-Adenosylselenohomocysteine -> Adenosine + Selenohomocysteine in the cytosol. Se-Adenosylselenohomocysteine hydrolase (EC 3.3.1.1), encoded by k141_156_29.
- H2O + Se-Adenosylselenohomocysteine <-> Adenosine + Selenohomocysteine in the cytosol. Se-Adenosylselenohomocysteine hydrolase (EC 3.3.1.1), encoded by k141_156_29.
- ATP + H+ + Selenate -> Adenylylselenate + Diphosphate in the cytosol. Selenate adenylyltransferase (EC 2.7.7.4), encoded by k141_49_16 or (k141_49_17 and k141_49_18).
- Adenylylselenate + ATP -> 3'-Phosphoadenylylselenate + ADP + H+ in the cytosol. Adenylyl-selenate kinase (EC 2.7.1.25), encoded by k141_49_16 or (k141_49_17 and k141_49_18).
- O-Acetyl-L-serine + Selenide -> Acetate + Selenocysteine in the cytosol. O3-Acetyl-L-serine acetate-lyase (adding hydrogen sulfide), cytosol (EC 2.5.1.47), encoded by k141_193_21.
- NADPH + Selenocysteine -> L-Alanine + NADP+ + Selenide in the cytosol. Selenocysteine lyase (nadph), encoded by k141_177_14.

Genes: k141_193_21, k141_49_16, k141_49_17, k141_49_18, k141_156_29, k141_177_14